One subsystem of AGORA2 Blautia torques ERR1022291, a genome-scale metabolic model of Blautia torques ERR1022291, version 2.01: 5 reactions and 1 gene.

- Coproporphyrinogen III + 2 proton + O2 => 2 Carbon dioxide + 2 Water + Protoporphyrinogen IX in the cytosol. Coproporphyrinogen Oxidase (O2 Required) (EC 1.3.3.3), encoded by ERR1022291.contigs.RAST.CDS.2907.
- L-Glutamate 1-semialdehyde <=> 5-Amino-4-oxopentanoate in the cytosol. glutamate-1-semialdehyde aminotransferase (EC 5.4.3.8), no gene assigned.
- 2 5-Amino-4-oxopentanoate => 2 Water + proton + Porphobilinogen in the cytosol. Porphobilinogen Synthase (EC 4.2.1.24), no gene assigned.
- Water + 4 Porphobilinogen => Hydroxymethylbilane + 4 Ammonium in the cytosol. Hydroxymethylbilane Synthase (EC 2.5.1.61, 4.3.1.8), no gene assigned.
- Hydroxymethylbilane => Water + Uroporphyrinogen III in the cytosol. Uroporphyrinogen-Iii Synthase (EC 4.2.1.75), no gene assigned.

Subsystem: Heme synthesis